# Nucleotide excision repair - Corynebacterium ulcerans 05146
KEGG pathway cuz03420
Organism: Corynebacterium ulcerans 05146 (Prokaryotes > Bacteria > Actinomycetota > Corynebacterium)
Genes are placed on KEGG's reference pathway by orthology. The organism may not use every step.
Only part of this genome's gene assignments is listed here.
Class: Genetic Information Processing > Replication and repair

Genes
- ligA (Cul05146_0983): DNA ligase [K01972; EC 6.5.1.2]
- polA (Cul05146_1058): DNA polymerase [K02335; EC 2.7.7.7]
- uvrD2 (Cul05146_0636): DNA helicase, UvrD/REP type [K03657; EC 5.6.2.4]
- uvrD3 (Cul05146_0639): DNA helicase II [K03657; EC 5.6.2.4]
- pcrA (Cul05146_0742): ATP-dependent DNA helicase [K03657; EC 5.6.2.4]
- uvrA2 (Cul05146_1070): excinuclease ABC subunit A [K03701]
- uvrB2 (Cul05146_1065): excinuclease ABC subunit B [K03702]
- uvrC (Cul05146_1251): excinuclease ABC subunit C [K03703]
- mfd (Cul05146_0813): Transcription-repair-coupling factor [K03723; EC 5.6.2.4]
- uvrB1 (Cul05146_0684): UvrABC system protein B [K10843; EC 5.6.2.4]
